P3_B3 (Mvgnu/glyclact): Inorganic Ion Transport and Metabolism
Organism: an organism or community that the file does not name
106 reactions and 96 genes.
The model file names no subsystems; reactions are grouped by the subsystem or pathway that their identifiers have in BiGG, VMH, KEGG or MetaCyc, so a group may be only a fragment of its pathway.

1. Arsenate reductase, EC 1.20.4.1
   Arsenate + 2 Reduced glutathione + 2 H+ => Arsenite + Oxidized glutathione + H2O  (cytosol)
   Genes: KONNABIK_00812 or KONNABIK_03295

2. Calcium (Ca+2) transport out via proton antiport (periplasm)
   Calcium [cytosol] + H+ [periplasm] => Calcium [periplasm] + H+ [cytosol]
   Genes: KONNABIK_00572

3. Calcium / sodium antiporter (1:1)
   Calcium [cytosol] + Sodium [periplasm] <=> Calcium [periplasm] + Sodium [cytosol]
   Genes: KONNABIK_01960

4. Cuprous Oxidase (Cu+1), EC 1.16.3
   4 Cu+ + 4 H+ + O2 => 4 Copper + 2 H2O  (periplasm)
   Genes: KONNABIK_00992

5. Copper transport in via permease (no H+)
   Copper [periplasm] => Copper [cytosol]
   Genes: KONNABIK_01814

6. Copper (Cu+2) ABC transporter (periplasm), EC 3.6.3.4
   ATP [cytosol] + Copper [cytosol] + H2O [cytosol] => ADP [cytosol] + Copper [periplasm] + H+ [cytosol] + Phosphate [cytosol]
   Genes: KONNABIK_02890

7. Cyanide sulfurtransferase (periplasmic), EC 2.8.1.1
   Hydrogen cyanide + Thiosulfate => H+ + Sulfite + Thiocyanate  (periplasm)
   Genes: KONNABIK_02156

8. 23dhbsz3  Fe III import
   2-3-dihydroxybenzoylserine trimer-Fe-III [extracellular space] + H+ [periplasm] => 2-3-dihydroxybenzoylserine trimer-Fe-III [periplasm] + H+ [cytosol]
   Genes: (KONNABIK_00611 and KONNABIK_01779 and KONNABIK_01780) or (KONNABIK_00153 and KONNABIK_00611 and KONNABIK_01779 and KONNABIK_01780) or (KONNABIK_00611 and KONNABIK_01458 and KONNABIK_01779 and KONNABIK_01780)

9. 23dhbsz3 Fe III transport via ABC system periplasm
   ATP [cytosol] + 2-3-dihydroxybenzoylserine trimer-Fe-III [periplasm] + H2O [cytosol] => ADP [cytosol] + 2-3-dihydroxybenzoylserine trimer-Fe-III [cytosol] + H+ [cytosol] + Phosphate [cytosol]
   Genes: KONNABIK_01450 and KONNABIK_01452 and KONNABIK_01453 and KONNABIK_01454

10. Fe(III)-(2,3-dihydroxybenzoylserine)3 reductase via NADPH
   2 2-3-dihydroxybenzoylserine trimer-Fe-III + NADPH => 2 2-3-dihydroxybenzoylserine trimer + 2 Fe2+ + 3 H+ + NADP+  (cytosol)
   Genes: KONNABIK_01842

11. 23DHBS polymer hydrolase
   2-3-dihydroxybenzoylserine trimer + H2O => 2-3-dihydroxybenzoylserine dimer + 2,3-dihydroxybenzoylserine + H+  (cytosol)
   Genes: KONNABIK_01457 or KONNABIK_01475

12. 23DHBS polymer hydrolase
   2-3-dihydroxybenzoylserine dimer + H2O => 2 2,3-dihydroxybenzoylserine + H+  (cytosol)
   Genes: KONNABIK_01457 or KONNABIK_01475

13. Iron (Fe+2) transport out via proton antiport (periplasm)
   Fe2+ [cytosol] + H+ [periplasm] => Fe2+ [periplasm] + H+ [cytosol]
   Genes: KONNABIK_04188

14. Iron (II) transport via ABC system (periplasm)
   ATP [cytosol] + Fe2+ [periplasm] + H2O [cytosol] => ADP [cytosol] + Fe2+ [cytosol] + H+ [cytosol] + Phosphate [cytosol]
   Genes: KONNABIK_02943 or KONNABIK_03273

15. Iron (II) transport in via proton symport (periplasm)
   Fe2+ [periplasm] + H+ [periplasm] => Fe2+ [cytosol] + H+ [cytosol]
   Genes: KONNABIK_00005

16. Iron (+2) transport in via permease (no H+)
   Fe2+ [periplasm] => Fe2+ [cytosol]
   Genes: KONNABIK_01814

17. Ferroxidase, EC 1.16.3.1
   4 Fe2+ + 4 H+ + O2 => 4 Iron (Fe3+) + 2 H2O  (periplasm)
   Genes: KONNABIK_00992 or KONNABIK_04369

18. Iron (III) transport via ABC system (periplasm to cytoplasm), EC 3.6.3.30
   ATP [cytosol] + Iron (Fe3+) [periplasm] + H2O [cytosol] => ADP [cytosol] + Iron (Fe3+) [cytosol] + H+ [cytosol] + Phosphate [cytosol]
   Genes: KONNABIK_00743 or (KONNABIK_00743 and KONNABIK_00745)

19. Fe3dhbzs3 Fe III reduction and offloading
   FADH2 + 2 2-3-dihydroxybenzoylserine trimer-Fe-III => 2 2-3-dihydroxybenzoylserine trimer + FAD + 2 Fe2+ + 4 H+  (cytosol)
   Genes: KONNABIK_01457 or KONNABIK_01475

20. Fe3dhbzs3 Fe III reduction and offloading
   2 2-3-dihydroxybenzoylserine trimer-Fe-III + Reduced FMN => 2 2-3-dihydroxybenzoylserine trimer + 2 Fe2+ + FMN C17H19N4O9P + 4 H+  (cytosol)
   Genes: KONNABIK_01457 or KONNABIK_01475

21. Fe3dhbzs3 Fe III reduction and offloading
   2 2-3-dihydroxybenzoylserine trimer-Fe-III + Reduced riboflavin => 2 2-3-dihydroxybenzoylserine trimer + 2 Fe2+ + 4 H+ + Riboflavin C17H20N4O6  (cytosol)
   Genes: KONNABIK_01457 or KONNABIK_01475

22. FMNH2-dependent monooxygenase, EC 1.14.14.5
   Reduced FMN + Isethionic acid + O2 => FMN C17H19N4O9P + Glycolaldehyde + H2O + H+ + Sulfite  (cytosol)
   Genes: KONNABIK_00732 or KONNABIK_03129

23. FMNH2-dependent monooxygenase (methanesulfonate), EC 1.14.14.34, 1.14.14.5
   Reduced FMN + Methanesulfonate + O2 => Formaldehyde + FMN C17H19N4O9P + H2O + H+ + Sulfite  (cytosol)
   Genes: KONNABIK_03129

24. FMNH2-dependent monooxygenase (ethanesulfonate)
   Ethanesulfonate + Reduced FMN + O2 => Acetaldehyde + FMN C17H19N4O9P + H2O + H+ + Sulfite  (cytosol)
   Genes: KONNABIK_03129

25. FMNH2-dependent monooxygenase (butanesulfonate), EC 1.14.14.5
   Butanesulfonate + Reduced FMN + O2 => Butanal + FMN C17H19N4O9P + H2O + H+ + Sulfite  (cytosol)
   Genes: KONNABIK_03129

26. FMNH2-dependent monooxygenase (sulfoacetate)
   Reduced FMN + O2 + Sulfoacetate => FMN C17H19N4O9P + Glyoxylate + H2O + H+ + Sulfite  (cytosol)
   Genes: KONNABIK_03129

27. Ferric-dicitrate reductase via nadph
   2 Fe(III)dicitrate + NADPH => 4 Citrate + 2 Fe2+ + H+ + NADP+  (cytosol)
   Genes: KONNABIK_01842

28. Iron transport from ferric-dicitrate via ABC system (periplasm)
   ATP [cytosol] + Fe(III)dicitrate [periplasm] + H2O [cytosol] => ADP [cytosol] + 2 Citrate [cytosol] + Iron (Fe3+) [cytosol] + H+ [cytosol] + Phosphate [cytosol]
   Genes: KONNABIK_00788 or KONNABIK_02106

29. Ferric 2,3-dihydroxybenzoylserine transport via ABC system (periplasm)
   ATP [cytosol] + Ferric 2,3-dihydroxybenzoylserine [periplasm] + H2O [cytosol] => ADP [cytosol] + Ferric 2,3-dihydroxybenzoylserine [cytosol] + H+ [cytosol] + Phosphate [cytosol]
   Genes: KONNABIK_01450 and KONNABIK_01452 and KONNABIK_01453 and KONNABIK_01454

30. Release of Fe(III) from ferric 2,3-dihydroxybenzoylserine
   Ferric 2,3-dihydroxybenzoylserine => 2,3-dihydroxybenzoylserine + Iron (Fe3+)  (cytosol)

31. Fe-enterobactin transport via ABC system (periplasm), EC 3.6.3.34
   ATP [cytosol] + Fe-enterobactin [periplasm] + H2O [cytosol] => ADP [cytosol] + Fe-enterobactin [cytosol] + H+ [cytosol] + Phosphate [cytosol]
   Genes: KONNABIK_01450 and KONNABIK_01452 and KONNABIK_01453 and KONNABIK_01454

32. Enterochelin Esterase (Fe containing)
   Fe-enterobactin + 3 H2O => 3 2,3-dihydroxybenzoylserine + Iron (Fe3+) + 2 H+  (cytosol)
   Genes: KONNABIK_01457

33. Enterochelin Esterase (Fe containing)
   Fe-enterobactin + H2O + H+ => 2-3-dihydroxybenzoylserine trimer-Fe-III  (cytosol)
   Genes: KONNABIK_01457

34. Fe-enterobactin reduction (Fe(III)-unloading)
   FADH2 + 2 Fe-enterobactin => 2 Enterochelin + FAD + 2 Fe2+ + 2 H+  (cytosol)
   Genes: KONNABIK_01457

35. Enterochelin Esterase, EC 3.1.1
   Enterochelin + 3 H2O => 3 2,3-dihydroxybenzoylserine + 2 H+  (cytosol)
   Genes: KONNABIK_01457

36. Enterobactin hydrolase
   Enterochelin + H2O => 2-3-dihydroxybenzoylserine trimer  (cytosol)
   Genes: KONNABIK_01457 or KONNABIK_01475

37. Fe-enterobactin reduction (Fe(III)-unloading)
   2 Fe-enterobactin + Reduced FMN => 2 Enterochelin + 2 Fe2+ + FMN C17H19N4O9P + 2 H+  (cytosol)
   Genes: KONNABIK_01457

38. Fe-enterobactin reduction (Fe(III)-unloading)
   2 Fe-enterobactin + Reduced riboflavin => 2 Enterochelin + 2 Fe2+ + 2 H+ + Riboflavin C17H20N4O6  (cytosol)
   Genes: KONNABIK_01457

39. Fe-enterobactin reduction via nadph
   2 Fe-enterobactin + NADPH => 2 Enterochelin + 2 Fe2+ + H+ + NADP+  (cytosol)
   Genes: KONNABIK_01842

40. Enterochelin transport (secretion periplasm)
   Enterochelin [periplasm] + H+ [periplasm] => Enterochelin [extracellular space] + H+ [cytosol]
   Genes: KONNABIK_01810

41. Ferroxamine transport via ABC system (periplasm)
   ATP [cytosol] + Generic ferrioxamine-Fe-III [periplasm] + H2O [cytosol] => ADP [cytosol] + Generic ferrioxamine-Fe-III [cytosol] + H+ [cytosol] + Phosphate [cytosol]
   Genes: KONNABIK_00788 or (KONNABIK_00970 and KONNABIK_00971 and KONNABIK_00972)

42. Ferroxamine reductase
   FADH2 + 2 Generic ferrioxamine-Fe-III => FAD + 2 Fe2+ + 2 Ferroxamine minus Fe(3) + 2 H+  (cytosol)
   Genes: KONNABIK_01148 or KONNABIK_03982

43. Ferroxamine (minus Fe3) secretion (to periplasm)
   Ferroxamine minus Fe(3) [cytosol] + H+ [periplasm] => Ferroxamine minus Fe(3) [periplasm] + H+ [cytosol]

44. Ferroxamine (minus Fe3) secretion (to extracellular)
   Ferroxamine minus Fe(3) [periplasm] + H+ [periplasm] => Ferroxamine minus Fe(3) [extracellular space] + H+ [cytosol]

45. Ferroxamine reductase
   2 Generic ferrioxamine-Fe-III + Reduced FMN => 2 Fe2+ + 2 Ferroxamine minus Fe(3) + FMN C17H19N4O9P + 2 H+  (cytosol)
   Genes: KONNABIK_01148 or KONNABIK_03982

46. Ferroxamine reductase
   2 Generic ferrioxamine-Fe-III + Reduced riboflavin => 2 Fe2+ + 2 Ferroxamine minus Fe(3) + 2 H+ + Riboflavin C17H20N4O6  (cytosol)
   Genes: KONNABIK_01148 or KONNABIK_03982

47. Mercury (Hg+2) ABC transporter (periplasm)
   ATP [cytosol] + H2O [cytosol] + Mercury charged 2 [cytosol] => ADP [cytosol] + H+ [cytosol] + Mercury charged 2 [periplasm] + Phosphate [cytosol]
   Genes: KONNABIK_02890

48. Mercury (Hg+2) transport out via proton antiport (periplasm)
   H+ [periplasm] + Mercury charged 2 [cytosol] => H+ [cytosol] + Mercury charged 2 [periplasm]
   Genes: KONNABIK_04188

49. Magnesium (+2) transport in via diffusion
   Magnesium [periplasm] => Magnesium [cytosol]
   Genes: KONNABIK_00116 or KONNABIK_04010

50. Magnesium (Mg+2) ABC transporter (ubtake, periplasm), EC 3.6.3.2
   ATP [cytosol] + H2O [cytosol] + Magnesium [periplasm] => ADP [cytosol] + H+ [cytosol] + Magnesium [cytosol] + Phosphate [cytosol]
   Genes: KONNABIK_01232 or KONNABIK_02336

51. Molybdate transport via ABC system (periplasm), EC 3.6.3.29
   ATP [cytosol] + H2O [cytosol] + Molybdate [periplasm] => ADP [cytosol] + H+ [cytosol] + Molybdate [cytosol] + Phosphate [cytosol]
   Genes: KONNABIK_01693 or (KONNABIK_03565 and KONNABIK_03566) or (KONNABIK_03564 and KONNABIK_03565 and KONNABIK_03566) or (KONNABIK_03323 and KONNABIK_03324 and KONNABIK_03325 and KONNABIK_03326) or (KONNABIK_03324 and KONNABIK_03325 and KONNABIK_03326 and KONNABIK_04186)

52. Nitrious oxide transport (diffusion)
   Nitrous oxide [periplasm] <=> Nitrous oxide [cytosol]
   Genes: none (spontaneous)

53. Sodium proton antiporter (H:NA is 1.5) (periplasm)
   3 H+ [periplasm] + 2 Sodium [cytosol] => 3 H+ [cytosol] + 2 Sodium [periplasm]
   Genes: KONNABIK_00498

54. Sodium proton antiporter (H:NA is 2) (periplasm)
   2 H+ [periplasm] + Sodium [cytosol] => 2 H+ [cytosol] + Sodium [periplasm]
   Genes: KONNABIK_01090

55. Sodium transport out via proton antiport (cytoplasm to periplasm)
   H+ [periplasm] + Sodium [cytosol] => H+ [cytosol] + Sodium [periplasm]
   Genes: KONNABIK_00131 or KONNABIK_00572 or KONNABIK_03036

56. Ammonia reversible transport (periplasm)
   Ammonium [periplasm] <=> Ammonium [cytosol]
   Genes: KONNABIK_01581 (can also be spontaneous)

57. NO transport (diffusion)
   Nitric oxide [periplasm] <=> Nitric oxide [cytosol]
   Genes: none (spontaneous)

58. O2 transport via diffusion (periplasm)
   O2 [periplasm] <=> O2 [cytosol]
   Genes: none (spontaneous)

59. Phosphate reversible transport via symport (periplasm)
   H+ [periplasm] + Phosphate [periplasm] => H+ [cytosol] + Phosphate [cytosol]
   Genes: KONNABIK_02852

60. Phosphate export via facillated diffusion (periplasm)
   Phosphate [cytosol] => Phosphate [periplasm]
   Genes: KONNABIK_03493

61. Phosphate transport via ABC system (uptake, periplasm), EC 3.6.3.27
   ATP [cytosol] + H2O [cytosol] + Phosphate [periplasm] => ADP [cytosol] + H+ [cytosol] + 2 Phosphate [cytosol]
   Genes: KONNABIK_02626 and KONNABIK_02627 and KONNABIK_02628 and KONNABIK_02629

62. Salmochelin s2 Fe III import
   H+ [periplasm] + Salmochelin-S2-Fe-III [extracellular space] => H+ [cytosol] + Salmochelin-S2-Fe-III [periplasm]

63. Salmochelin s2 Fe III transport via ABC system periplasm
   ATP [cytosol] + H2O [cytosol] + Salmochelin-S2-Fe-III [periplasm] => ADP [cytosol] + H+ [cytosol] + Phosphate [cytosol] + Salmochelin-S2-Fe-III [cytosol]
   Genes: KONNABIK_01450 and KONNABIK_01452 and KONNABIK_01453 and KONNABIK_01454

64. Salmochelin s2 Fe III reduction and offloading
   FADH2 + 2 Salmochelin-S2-Fe-III => FAD + 2 Fe2+ + 4 H+ + 2 Salmochelin-S2  (cytosol)
   Genes: KONNABIK_01475

65. Salmochelin s2 hydrolase
   H2O + Salmochelin-S2 => Salmochelin-S1 + Salmochelin-SX  (cytosol)
   Genes: KONNABIK_01475

66. Salmochelin s1 hydrolase
   H2O + Salmochelin-S1 => 2,3-dihydroxybenzoylserine + Salmochelin-SX + H+  (cytosol)
   Genes: KONNABIK_01475

67. Salmochelin s2 Fe III reduction and offloading
   Reduced FMN + 2 Salmochelin-S2-Fe-III => 2 Fe2+ + FMN C17H19N4O9P + 4 H+ + 2 Salmochelin-S2  (cytosol)
   Genes: KONNABIK_01475

68. Salmochelin s2 Fe III reduction and offloading
   Reduced riboflavin + 2 Salmochelin-S2-Fe-III => 2 Fe2+ + 4 H+ + Riboflavin C17H20N4O6 + 2 Salmochelin-S2  (cytosol)
   Genes: KONNABIK_01475

69. Salmochelin S4 Fe III transport via ABC system periplasm
   ATP [cytosol] + H2O [cytosol] + Salmochelin-S4-Fe-III [periplasm] => ADP [cytosol] + H+ [cytosol] + Phosphate [cytosol] + Salmochelin-S4-Fe-III [cytosol]
   Genes: KONNABIK_01450 and KONNABIK_01452 and KONNABIK_01453 and KONNABIK_01454

70. Salmochelin S4 Fe III reduction Fe III unloading
   FADH2 + 2 Salmochelin-S4-Fe-III => FAD + 2 Fe2+ + 4 H+ + 2 Salmochelin-S4  (cytosol)
   Genes: KONNABIK_01475

71. Salmochelin S4 Fe III reduction Fe III unloading
   Reduced FMN + 2 Salmochelin-S4-Fe-III => 2 Fe2+ + FMN C17H19N4O9P + 4 H+ + 2 Salmochelin-S4  (cytosol)
   Genes: KONNABIK_01475

72. Salmochelin S4 Fe III reduction Fe III unloading
   Reduced riboflavin + 2 Salmochelin-S4-Fe-III => 2 Fe2+ + 4 H+ + Riboflavin C17H20N4O6 + 2 Salmochelin-S4  (cytosol)
   Genes: KONNABIK_01475

73. Salmochelin S4 transport secretion periplasm
   H+ [periplasm] + Salmochelin-S4 [periplasm] => H+ [cytosol] + Salmochelin-S4 [extracellular space]

74. Selenite transport via diffusion, cytosol
   Selenite [extracellular space] <=> Selenite [cytosol]

75. Selenatenate transport via ABC system (periplasm)
   ATP [cytosol] + H2O [cytosol] + Selenate [periplasm] => ADP [cytosol] + H+ [cytosol] + Phosphate [cytosol] + Selenate [cytosol]
   Genes: KONNABIK_01693 or KONNABIK_04297 or (KONNABIK_03323 and KONNABIK_03324 and KONNABIK_03325 and KONNABIK_03326) or (KONNABIK_03324 and KONNABIK_03325 and KONNABIK_03326 and KONNABIK_04186)

76. Selenate reductase
   Menaquinol 8 + Selenate => H2O + Menaquinone 8 + Selenite  (cytosol)
   Genes: KONNABIK_03092 or KONNABIK_03897 or (KONNABIK_03092 and KONNABIK_03897)

77. Selenate transport via proton symport (periplasm)
   2 H+ [periplasm] + Selenate [periplasm] => 2 H+ [cytosol] + Selenate [cytosol]
   Genes: KONNABIK_03323 and KONNABIK_03324 and KONNABIK_03325 and KONNABIK_03326

78. Selenite ABC transporter (periplasm)
   ATP [cytosol] + H2O [cytosol] + Selenite [periplasm] => ADP [cytosol] + H+ [cytosol] + Phosphate [cytosol] + Selenite [cytosol]
   Genes: (KONNABIK_03323 and KONNABIK_03324 and KONNABIK_03325 and KONNABIK_03326) or (KONNABIK_03324 and KONNABIK_03325 and KONNABIK_03326 and KONNABIK_04186)

79. Selenite transport via proton symport (periplasm)
   H+ [periplasm] + Selenite [periplasm] => H+ [cytosol] + Selenite [cytosol]
   Genes: KONNABIK_03323 and KONNABIK_03324 and KONNABIK_03325 and KONNABIK_03326

80. Sulfate transport in via proton symport (periplasm to cytoplasm)
   H+ [periplasm] + Sulfate [periplasm] => H+ [cytosol] + Sulfate [cytosol]
   Genes: KONNABIK_00562 or KONNABIK_03333

81. Sulfate transport via ABC system (periplasm), EC 3.6.3.25
   ATP [cytosol] + H2O [cytosol] + Sulfate [periplasm] => ADP [cytosol] + H+ [cytosol] + Phosphate [cytosol] + Sulfate [cytosol]
   Genes: KONNABIK_01693 or (KONNABIK_03565 and KONNABIK_03566) or (KONNABIK_03564 and KONNABIK_03565 and KONNABIK_03566) or (KONNABIK_03323 and KONNABIK_03324 and KONNABIK_03325 and KONNABIK_03326) or (KONNABIK_03324 and KONNABIK_03325 and KONNABIK_03326 and KONNABIK_04186)

82. Thiosulfate transport via ABC system (periplasm), EC 3.6.3.25
   ATP [cytosol] + H2O [cytosol] + Thiosulfate [periplasm] => ADP [cytosol] + H+ [cytosol] + Phosphate [cytosol] + Thiosulfate [cytosol]
   Genes: KONNABIK_01693 or (KONNABIK_03323 and KONNABIK_03324 and KONNABIK_03325 and KONNABIK_03326) or (KONNABIK_03324 and KONNABIK_03325 and KONNABIK_03326 and KONNABIK_04186)

83. Cadmium (Cd+2) ABC transporter (periplasm), EC 3.6.3.3, 3.6.3.46
   ATP [cytosol] + Cadmium [cytosol] + H2O [cytosol] => ADP [cytosol] + Cadmium [periplasm] + H+ [cytosol] + Phosphate [cytosol]
   Genes: KONNABIK_02890

84. Cadmium (+2) transport in via permease (no H+)
   Cadmium [periplasm] => Cadmium [cytosol]
   Genes: KONNABIK_01814

85. Cadmium (Cd+2) transport out via proton antiport (periplasm)
   Cadmium [cytosol] + H+ [periplasm] => Cadmium [periplasm] + H+ [cytosol]
   Genes: KONNABIK_03577 or KONNABIK_04188

86. Chloride transport out via proton antiport (2:1) (periplasm)
   2 Chloride [cytosol] + H+ [periplasm] => 2 Chloride [periplasm] + H+ [cytosol]
   Genes: KONNABIK_00968 or KONNABIK_01095

87. Chloride ion transport in via diffusion (periplasm)
   Chloride [periplasm] => Chloride [cytosol]
   Genes: KONNABIK_01095

88. Cobalt (Co+2) ABC transporter (periplasm)
   ATP [cytosol] + Co2+ [cytosol] + H2O [cytosol] => ADP [cytosol] + Co2+ [periplasm] + H+ [cytosol] + Phosphate [cytosol]
   Genes: KONNABIK_02890

89. Cobalt transport in via permease (no H+)
   Co2+ [periplasm] => Co2+ [cytosol]
   Genes: KONNABIK_01814 or KONNABIK_04010

90. Cobalt (Co+2) transport out via proton antiport (periplasm)
   Co2+ [cytosol] + H+ [periplasm] => Co2+ [periplasm] + H+ [cytosol]
   Genes: KONNABIK_03577 or KONNABIK_04188

91. Potassium ABC transporter (periplasm), EC 3.6.3.10, 3.6.3.12
   ATP [cytosol] + H2O [cytosol] + Potassium [periplasm] => ADP [cytosol] + H+ [cytosol] + Potassium [cytosol] + Phosphate [cytosol]
   Genes: KONNABIK_03623 or (KONNABIK_03620 and KONNABIK_03621) or (KONNABIK_03620 and KONNABIK_03621 and KONNABIK_03622)

92. Potassium transport out via proton antiport (periplasm)
   H+ [periplasm] + Potassium [cytosol] => H+ [cytosol] + Potassium [periplasm]
   Genes: KONNABIK_00131 or KONNABIK_00503 or KONNABIK_00572 or KONNABIK_01072 or KONNABIK_01541 or KONNABIK_02996 or KONNABIK_03036

93. Potassium transport in via proton symport (periplasm)
   H+ [periplasm] + Potassium [periplasm] => H+ [cytosol] + Potassium [cytosol]
   Genes: KONNABIK_02606 or KONNABIK_04335 or (KONNABIK_00655 and KONNABIK_04335) or (KONNABIK_03977 and KONNABIK_04335) or (KONNABIK_00655 and KONNABIK_03977 and KONNABIK_04335)

94. Manganese (Mn+2) transport out via proton antiport (periplasm)
   H+ [periplasm] + Manganese [cytosol] => H+ [cytosol] + Manganese [periplasm]
   Genes: KONNABIK_03577 or KONNABIK_04188

95. Manganese transport in via permease (no H+)
   Manganese [periplasm] => Manganese [cytosol]
   Genes: KONNABIK_01814

96. Manganese Mn2 transport via ABC system periplasm, EC 3.6.3.35
   ATP [cytosol] + H2O [cytosol] + Manganese [periplasm] => ADP [cytosol] + H+ [cytosol] + Manganese [cytosol] + Phosphate [cytosol]
   Genes: KONNABIK_01120

97. Nickle (Ni+2) ABC transporter (periplasm), EC 3.6.3.24
   ATP [cytosol] + H2O [cytosol] + Nickel [cytosol] => ADP [cytosol] + H+ [cytosol] + Nickel [periplasm] + Phosphate [cytosol]
   Genes: KONNABIK_00788 or KONNABIK_02890

98. Nickel (+2) transport in via permease (no H+)
   Nickel [periplasm] => Nickel [cytosol]
   Genes: KONNABIK_02358 or KONNABIK_04010

99. Nickle (Ni+2) transport out via proton antiport (periplasm)
   H+ [periplasm] + Nickel [cytosol] => H+ [cytosol] + Nickel [periplasm]
   Genes: KONNABIK_03577 or KONNABIK_04188

100. Nickel transport via ABC system (uptake, periplasm), EC 3.6.3.24
   ATP [cytosol] + H2O [cytosol] + Nickel [periplasm] => ADP [cytosol] + H+ [cytosol] + Nickel [cytosol] + Phosphate [cytosol]
   Genes: KONNABIK_01232 or KONNABIK_03957 or (KONNABIK_00782 and KONNABIK_00783 and KONNABIK_00788) or (KONNABIK_03954 and KONNABIK_03955 and KONNABIK_03956 and KONNABIK_03957 and KONNABIK_03958)

101. Nitrite transport in via proton symport, reversible (periplasm)
   H+ [periplasm] + Nitrite [periplasm] => H+ [cytosol] + Nitrite [cytosol]
   Genes: KONNABIK_00581

102. Nitrate transport in via nitrite antiport (periplasm)
   Nitrite [cytosol] + Nitrate [periplasm] => Nitrite [periplasm] + Nitrate [cytosol]
   Genes: KONNABIK_00581 or KONNABIK_00753

103. Zinc (Zn+2) ABC transporter, efflux (periplasm), EC 3.6.3.5
   ATP [cytosol] + H2O [cytosol] + Zinc [cytosol] => ADP [cytosol] + H+ [cytosol] + Phosphate [cytosol] + Zinc [periplasm]
   Genes: KONNABIK_02890

104. Zinc transport in via permease (no H+)
   Zinc [periplasm] => Zinc [cytosol]
   Genes: KONNABIK_01814

105. Zinc (Zn+2) transport out via proton antiport (periplasm)
   H+ [periplasm] + Zinc [cytosol] => H+ [cytosol] + Zinc [periplasm]
   Genes: KONNABIK_03577 or KONNABIK_04188

106. Zinc (Zn+2) transport via ABC system (periplasm), EC 3.6.3.5
   ATP [cytosol] + H2O [cytosol] + Zinc [periplasm] => ADP [cytosol] + H+ [cytosol] + Phosphate [cytosol] + Zinc [cytosol]
   Genes: KONNABIK_01120 or KONNABIK_02994 or (KONNABIK_00432 and KONNABIK_00434) or (KONNABIK_00432 and KONNABIK_00433 and KONNABIK_00434)